# Biosynthesis of secondary metabolites - Metabacillus sediminilitoris (part 1 of 3)
KEGG pathway msem01110
Organism: Metabacillus sediminilitoris (Prokaryotes > Bacteria > Bacilli > Metabacillus)
The steps and any description are KEGG's general ones. This genome's genes are matched to them by orthology.
Class: Pathway map

[Valine/isoleucine biosynthesis, pyruvate => valine / 2-oxobutanoate => isoleucine (module M00019, complete in this genome)]
(1) Pyruvate <=> (S)-2-Acetolactate. (S)-2-Acetolactate + CO2 <=> 2 Pyruvate (R00226, EC 2.2.1.6). Catalysed by acetolactate synthase I/II/III large subunit: GMB29_08070, GMB29_10205, ilvB (GMB29_20570); acetolactate synthase I/III small subunit: ilvN (GMB29_20565).
(2) (S)-2-Acetolactate <=> 3-Hydroxy-3-methyl-2-oxobutanoic acid (R05071, EC 1.1.1.86). Catalysed by ketol-acid reductoisomerase: ilvC (GMB29_20560).
(3) 3-Hydroxy-3-methyl-2-oxobutanoic acid <=> (R)-2,3-Dihydroxy-3-methylbutanoate. (R)-2,3-Dihydroxy-3-methylbutanoate + NADP+ <=> 3-Hydroxy-3-methyl-2-oxobutanoic acid + NADPH + H+ (R04440, EC 1.1.1.86). Catalysed by ketol-acid reductoisomerase: ilvC.
- Alternative to steps 2-3: (S)-2-Acetolactate => (R)-2,3-Dihydroxy-3-methylbutanoate. (R)-2,3-Dihydroxy-3-methylbutanoate + NADP+ <=> (S)-2-Acetolactate + NADPH + H+ (R04439, EC 1.1.1.86). Catalysed by ketol-acid reductoisomerase: ilvC.
(4) (R)-2,3-Dihydroxy-3-methylbutanoate <=> 3-Methyl-2-oxobutanoic acid. (R)-2,3-Dihydroxy-3-methylbutanoate <=> 3-Methyl-2-oxobutanoic acid + H2O (R04441, EC 4.2.1.9). Catalysed by dihydroxy-acid dehydratase: GMB29_13515, ilvD (GMB29_13580).
(5) 3-Methyl-2-oxobutanoic acid <=> L-Valine. L-Valine + 2-Oxoglutarate <=> 3-Methyl-2-oxobutanoic acid + L-Glutamate (R01214, EC 2.6.1.42). Catalysed by branched-chain amino acid aminotransferase: GMB29_12815.
(6) New starting compound: 2-Oxobutanoate <=> (S)-2-Aceto-2-hydroxybutanoate. Pyruvate + 2-Oxobutanoate <=> (S)-2-Aceto-2-hydroxybutanoate + CO2 (R08648, EC 2.2.1.6). Catalysed by acetolactate synthase I/II/III large subunit: GMB29_08070, GMB29_10205, ilvB; acetolactate synthase I/III small subunit: ilvN.
(7) (S)-2-Aceto-2-hydroxybutanoate <=> (R)-3-Hydroxy-3-methyl-2-oxopentanoate (R05069, EC 1.1.1.86). Catalysed by ketol-acid reductoisomerase: ilvC.
(8) (R)-3-Hydroxy-3-methyl-2-oxopentanoate <=> (R)-2,3-Dihydroxy-3-methylpentanoate. (R)-2,3-Dihydroxy-3-methylpentanoate + NADP+ <=> (R)-3-Hydroxy-3-methyl-2-oxopentanoate + NADPH + H+ (R05068, EC 1.1.1.86). Catalysed by ketol-acid reductoisomerase: ilvC.
(9) (R)-2,3-Dihydroxy-3-methylpentanoate <=> (S)-3-Methyl-2-oxopentanoic acid. (R)-2,3-Dihydroxy-3-methylpentanoate <=> (S)-3-Methyl-2-oxopentanoic acid + H2O (R05070, EC 4.2.1.9). Catalysed by dihydroxy-acid dehydratase: GMB29_13515, ilvD.
(10) (S)-3-Methyl-2-oxopentanoic acid <=> L-Isoleucine. L-Isoleucine + 2-Oxoglutarate <=> (S)-3-Methyl-2-oxopentanoic acid + L-Glutamate (R02199, EC 2.6.1.42). Catalysed by branched-chain amino acid aminotransferase: GMB29_12815.

[Histidine biosynthesis, PRPP => histidine (module M00026, complete in this genome)]
(1) 5-Phospho-alpha-D-ribose 1-diphosphate <=> 1-(5-Phospho-D-ribosyl)-ATP. 1-(5-Phospho-D-ribosyl)-ATP + Diphosphate <=> ATP + 5-Phospho-alpha-D-ribose 1-diphosphate (R01071, EC 2.4.2.17). Catalysed by ATP phosphoribosyltransferase: GMB29_24025; ATP phosphoribosyltransferase regulatory subunit: GMB29_24030.
(2) 1-(5-Phospho-D-ribosyl)-ATP <=> Phosphoribosyl-AMP. 1-(5-Phospho-D-ribosyl)-ATP + H2O <=> Phosphoribosyl-AMP + Diphosphate (R04035, EC 3.6.1.31). Catalysed by phosphoribosyl-AMP cyclohydrolase / phosphoribosyl-ATP pyrophosphohydrolase: GMB29_23995.
(3) Phosphoribosyl-AMP <=> 5-(5-Phospho-D-ribosylaminoformimino)-1-(5-phosphoribosyl)-imidazole-4-carboxamide. Phosphoribosyl-AMP + H2O <=> 5-(5-Phospho-D-ribosylaminoformimino)-1-(5-phosphoribosyl)-imidazole-4-carboxamide (R04037, EC 3.5.4.19). Catalysed by phosphoribosyl-AMP cyclohydrolase / phosphoribosyl-ATP pyrophosphohydrolase: GMB29_23995.
(4) 5-(5-Phospho-D-ribosylaminoformimino)-1-(5-phosphoribosyl)-imidazole-4-carboxamide <=> N-(5'-Phospho-D-1'-ribulosylformimino)-5-amino-1-(5''-phospho-D-ribosyl)-4-imidazolecarboxamide (R04640, EC 5.3.1.16). Catalysed by phosphoribosylformimino-5-aminoimidazole carboxamide ribotide isomerase: hisA (GMB29_24005).
(5) N-(5'-Phospho-D-1'-ribulosylformimino)-5-amino-1-(5''-phospho-D-ribosyl)-4-imidazolecarboxamide <=> D-erythro-1-(Imidazol-4-yl)glycerol 3-phosphate. N-(5'-Phospho-D-1'-ribulosylformimino)-5-amino-1-(5''-phospho-D-ribosyl)-4-imidazolecarboxamide + L-Glutamine <=> D-erythro-1-(Imidazol-4-yl)glycerol 3-phosphate + 1-(5'-Phosphoribosyl)-5-amino-4-imidazolecarboxamide + L-Glutamate (R04558, EC 4.3.2.10). Catalysed by imidazole glycerol-phosphate synthase subunit HisF: hisF (GMB29_24000); imidazole glycerol-phosphate synthase subunit HisH: hisH (GMB29_24010).
(6) D-erythro-1-(Imidazol-4-yl)glycerol 3-phosphate <=> 3-(Imidazol-4-yl)-2-oxopropyl phosphate. D-erythro-1-(Imidazol-4-yl)glycerol 3-phosphate <=> 3-(Imidazol-4-yl)-2-oxopropyl phosphate + H2O (R03457, EC 4.2.1.19). Catalysed by imidazoleglycerol-phosphate dehydratase: hisB (GMB29_24015).
(7) 3-(Imidazol-4-yl)-2-oxopropyl phosphate <=> L-Histidinol phosphate. L-Histidinol phosphate + 2-Oxoglutarate <=> 3-(Imidazol-4-yl)-2-oxopropyl phosphate + L-Glutamate (R03243, EC 2.6.1.9). Catalysed by histidinol-phosphate aminotransferase: GMB29_16515.
(8) L-Histidinol phosphate <=> L-Histidinol. L-Histidinol phosphate + H2O <=> L-Histidinol + Orthophosphate (R03013, EC 3.1.3.15). Catalysed by histidinol-phosphatase (PHP family): GMB29_02575, hisJ (GMB29_21050), GMB29_21905, GMB29_24750.
(9) L-Histidinol <=> L-Histidinal. L-Histidinol + NAD+ <=> L-Histidinal + NADH + H+ (R03012, EC 1.1.1.23). Catalysed by histidinol dehydrogenase: hisD (GMB29_24020).
(10) L-Histidinal <=> L-Histidine. L-Histidinal + H2O + NAD+ <=> L-Histidine + NADH + H+ (R01163, EC 1.1.1.23). Catalysed by histidinol dehydrogenase: hisD.

[Riboflavin biosynthesis, plants and bacteria, GTP => riboflavin/FMN/FAD (module M00125, complete in this genome)]
(1) GTP <=> 2,5-Diamino-6-(5-phospho-D-ribosylamino)pyrimidin-4(3H)-one. GTP + 4 H2O <=> Formate + 2,5-Diamino-6-(5-phospho-D-ribosylamino)pyrimidin-4(3H)-one + 2 Orthophosphate (R00425, EC 3.5.4.25). Catalysed by GTP cyclohydrolase II: ribA (GMB29_01125), ribA (GMB29_21910).
(2) 2,5-Diamino-6-(5-phospho-D-ribosylamino)pyrimidin-4(3H)-one <=> 5-Amino-6-(5'-phosphoribosylamino)uracil. 2,5-Diamino-6-(5-phospho-D-ribosylamino)pyrimidin-4(3H)-one + H2O <=> 5-Amino-6-(5'-phosphoribosylamino)uracil + Ammonia (R03459, EC 3.5.4.26). Catalysed by diaminohydroxyphosphoribosylaminopyrimidine deaminase / 5-amino-6-(5-phosphoribosylamino)uracil reductase: ribD (GMB29_01130).
(3) 5-Amino-6-(5'-phosphoribosylamino)uracil <=> 5-Amino-6-(5'-phospho-D-ribitylamino)uracil. 5-Amino-6-(5'-phospho-D-ribitylamino)uracil + NADP+ <=> 5-Amino-6-(5'-phosphoribosylamino)uracil + NADPH + H+ (R03458, EC 1.1.1.193). Catalysed by diaminohydroxyphosphoribosylaminopyrimidine deaminase / 5-amino-6-(5-phosphoribosylamino)uracil reductase: ribD.
(4) 5-Amino-6-(5'-phospho-D-ribitylamino)uracil <=> 5-Amino-6-(1-D-ribitylamino)uracil. 5-Amino-6-(5'-phospho-D-ribitylamino)uracil + H2O <=> 5-Amino-6-(1-D-ribitylamino)uracil + Orthophosphate (R07280, EC 3.1.3.104). Catalysed by 5-amino-6-(5-phospho-D-ribitylamino)uracil phosphatase: GMB29_04775.
(5) New starting compound: D-Ribulose 5-phosphate <=> L-3,4-Dihydroxybutan-2-one 4-phosphate. D-Ribulose 5-phosphate <=> L-3,4-Dihydroxybutan-2-one 4-phosphate + Formate (R07281, EC 4.1.99.12). Catalysed by 3,4-dihydroxy 2-butanone 4-phosphate synthase: ribB (GMB29_16860).
(6) 5-Amino-6-(1-D-ribitylamino)uracil + L-3,4-Dihydroxybutan-2-one 4-phosphate <=> 6,7-Dimethyl-8-(D-ribityl)lumazine. 5-Amino-6-(1-D-ribitylamino)uracil + L-3,4-Dihydroxybutan-2-one 4-phosphate <=> 6,7-Dimethyl-8-(D-ribityl)lumazine + 2 H2O + Orthophosphate (R04457, EC 2.5.1.78). Catalysed by 6,7-dimethyl-8-ribityllumazine synthase: GMB29_16855.
(7) 6,7-Dimethyl-8-(D-ribityl)lumazine <=> Riboflavin. 2 6,7-Dimethyl-8-(D-ribityl)lumazine <=> Riboflavin + 5-Amino-6-(1-D-ribitylamino)uracil (R00066, EC 2.5.1.9). Catalysed by riboflavin synthase: ribE (GMB29_16865).
(8) Riboflavin <=> FMN. ATP + Riboflavin <=> ADP + FMN (R00549, EC 2.7.1.26). Catalysed by riboflavin kinase: GMB29_05855; riboflavin kinase / FMN adenylyltransferase: GMB29_05765, ribF (GMB29_17185).
(9) FMN <=> FAD. ATP + FMN <=> Diphosphate + FAD (R00161, EC 2.7.7.2). Catalysed by riboflavin kinase / FMN adenylyltransferase: GMB29_05765, ribF.

[Menaquinone biosynthesis, chorismate (+ polyprenyl-PP) => menaquinol (module M00116, complete in this genome)]
(1) Chorismate <=> Isochorismate (R01717, EC 5.4.4.2). Catalysed by menaquinone-specific isochorismate synthase: GMB29_21605.
(2) Isochorismate <=> 2-Succinyl-5-enolpyruvyl-6-hydroxy-3-cyclohexene-1-carboxylate. Isochorismate + 2-Oxoglutarate <=> 2-Succinyl-5-enolpyruvyl-6-hydroxy-3-cyclohexene-1-carboxylate + CO2 (R08165, EC 2.2.1.9). Catalysed by 2-succinyl-5-enolpyruvyl-6-hydroxy-3-cyclohexene-1-carboxylate synthase: menD (GMB29_21600).
(3) 2-Succinyl-5-enolpyruvyl-6-hydroxy-3-cyclohexene-1-carboxylate <=> (1R,6R)-6-Hydroxy-2-succinylcyclohexa-2,4-diene-1-carboxylate. 2-Succinyl-5-enolpyruvyl-6-hydroxy-3-cyclohexene-1-carboxylate <=> (1R,6R)-6-Hydroxy-2-succinylcyclohexa-2,4-diene-1-carboxylate + Pyruvate (R08166, EC 4.2.99.20). Catalysed by 2-succinyl-6-hydroxy-2,4-cyclohexadiene-1-carboxylate synthase: menH (GMB29_21595).
(4) (1R,6R)-6-Hydroxy-2-succinylcyclohexa-2,4-diene-1-carboxylate <=> 2-Succinylbenzoate. 2-Succinylbenzoate + H2O <=> (1R,6R)-6-Hydroxy-2-succinylcyclohexa-2,4-diene-1-carboxylate (R04031, EC 4.2.1.113). Catalysed by o-succinylbenzoate synthase: menC (GMB29_21580).
(5) 2-Succinylbenzoate <=> 2-Succinylbenzoyl-CoA. ATP + 2-Succinylbenzoate + CoA <=> AMP + Diphosphate + 2-Succinylbenzoyl-CoA (R04030, EC 6.2.1.26). Catalysed by o-succinylbenzoate---CoA ligase: menE (GMB29_21585).
(6) 2-Succinylbenzoyl-CoA <=> 1,4-Dihydroxy-2-naphthoyl-CoA. 2-Succinylbenzoyl-CoA <=> 1,4-Dihydroxy-2-naphthoyl-CoA + H2O (R07263, EC 4.1.3.36). Catalysed by naphthoate synthase: menB (GMB29_21590).
(7) 1,4-Dihydroxy-2-naphthoyl-CoA <=> 1,4-Dihydroxy-2-naphthoate. 1,4-Dihydroxy-2-naphthoyl-CoA + H2O <=> 1,4-Dihydroxy-2-naphthoate + CoA (R07262, EC 3.1.2.28). Catalysed by 1,4-dihydroxy-2-naphthoyl-CoA hydrolase: GMB29_22805.
(8) 1,4-Dihydroxy-2-naphthoate + all-trans-Polyprenyl diphosphate <=> Demethylmenaquinol. all-trans-Polyprenyl diphosphate + 1,4-Dihydroxy-2-naphthoate <=> Demethylmenaquinol + Diphosphate + CO2 (R10757, EC 2.5.1.74). Catalysed by 1,4-dihydroxy-2-naphthoate polyprenyltransferase: GMB29_09080, GMB29_21610.
(9) Demethylmenaquinol <=> Menaquinol. Demethylmenaquinol + S-Adenosyl-L-methionine <=> Menaquinol + S-Adenosyl-L-homocysteine (R09736, EC 2.1.1.163). Catalysed by demethylmenaquinone methyltransferase / 2-methoxy-6-polyprenyl-1,4-benzoquinol methylase: GMB29_16575.

[C5 isoprenoid biosynthesis, non-mevalonate pathway (module M00096, complete in this genome)]
(1) D-Glyceraldehyde 3-phosphate + Pyruvate <=> 1-Deoxy-D-xylulose 5-phosphate. Pyruvate + D-Glyceraldehyde 3-phosphate <=> 1-Deoxy-D-xylulose 5-phosphate + CO2 (R05636, EC 2.2.1.7). Catalysed by 1-deoxy-D-xylulose-5-phosphate synthase: GMB29_19090.
(2) 1-Deoxy-D-xylulose 5-phosphate <=> 2-C-Methyl-D-erythritol 4-phosphate. 2-C-Methyl-D-erythritol 4-phosphate + NADP+ <=> 1-Deoxy-D-xylulose 5-phosphate + NADPH + H+ (R05688, EC 1.1.1.267). Catalysed by 1-deoxy-D-xylulose-5-phosphate reductoisomerase: GMB29_17245.
(3) 2-C-Methyl-D-erythritol 4-phosphate <=> 4-(Cytidine 5'-diphospho)-2-C-methyl-D-erythritol. 2-C-Methyl-D-erythritol 4-phosphate + CTP <=> 4-(Cytidine 5'-diphospho)-2-C-methyl-D-erythritol + Diphosphate (R05633, EC 2.7.7.60). Catalysed by 2-C-methyl-D-erythritol 4-phosphate cytidylyltransferase: GMB29_00600.
(4) 4-(Cytidine 5'-diphospho)-2-C-methyl-D-erythritol <=> 2-Phospho-4-(cytidine 5'-diphospho)-2-C-methyl-D-erythritol. 4-(Cytidine 5'-diphospho)-2-C-methyl-D-erythritol + ATP <=> 2-Phospho-4-(cytidine 5'-diphospho)-2-C-methyl-D-erythritol + ADP (R05634, EC 2.7.1.148). Catalysed by 4-diphosphocytidyl-2-C-methyl-D-erythritol kinase: GMB29_00290.
(5) 2-Phospho-4-(cytidine 5'-diphospho)-2-C-methyl-D-erythritol <=> 2-C-Methyl-D-erythritol 2,4-cyclodiphosphate. 2-Phospho-4-(cytidine 5'-diphospho)-2-C-methyl-D-erythritol <=> 2-C-Methyl-D-erythritol 2,4-cyclodiphosphate + CMP (R05637, EC 4.6.1.12). Catalysed by 2-C-methyl-D-erythritol 2,4-cyclodiphosphate synthase: GMB29_00605.
(6) 2-C-Methyl-D-erythritol 2,4-cyclodiphosphate <=> 1-Hydroxy-2-methyl-2-butenyl 4-diphosphate. 2-C-Methyl-D-erythritol 2,4-cyclodiphosphate + 2 Reduced ferredoxin <=> 1-Hydroxy-2-methyl-2-butenyl 4-diphosphate + H2O + 2 Oxidized ferredoxin (R08689, EC 1.17.7.1). Catalysed by (E)-4-hydroxy-3-methylbut-2-enyl-diphosphate synthase: ispG (GMB29_19730). Alternatively: 1-Hydroxy-2-methyl-2-butenyl 4-diphosphate + H2O + Oxidized flavodoxin <=> 2-C-Methyl-D-erythritol 2,4-cyclodiphosphate + Reduced flavodoxin (R10859, EC 1.17.7.3). Catalysed by (E)-4-hydroxy-3-methylbut-2-enyl-diphosphate synthase: ispG.
(7) 1-Hydroxy-2-methyl-2-butenyl 4-diphosphate <=> Isopentenyl diphosphate. 1-Hydroxy-2-methyl-2-butenyl 4-diphosphate + 2 Reduced ferredoxin + 2 H+ <=> Isopentenyl diphosphate + 2 Oxidized ferredoxin + H2O (R05884, EC 1.17.7.4). Catalysed by 4-hydroxy-3-methylbut-2-en-1-yl diphosphate reductase: GMB29_19785.
(8) Isopentenyl diphosphate <=> Dimethylallyl diphosphate (R01123, EC 5.3.3.2). Catalysed by isopentenyl-diphosphate Delta-isomerase: GMB29_16645.

[Lysine biosynthesis, DAP aminotransferase pathway, aspartate => lysine (module M00527, complete in this genome)]
(1) L-Aspartate <=> 4-Phospho-L-aspartate. ATP + L-Aspartate <=> ADP + 4-Phospho-L-aspartate (R00480, EC 2.7.2.4). Catalysed by aspartate kinase: GMB29_02175, dapG (GMB29_17140), GMB29_20635.
(2) 4-Phospho-L-aspartate <=> L-Aspartate 4-semialdehyde. L-Aspartate 4-semialdehyde + Orthophosphate + NADP+ <=> 4-Phospho-L-aspartate + NADPH + H+ (R02291, EC 1.2.1.11). Catalysed by aspartate-semialdehyde dehydrogenase: asd (GMB29_17145).
(3) L-Aspartate 4-semialdehyde <=> (2S,4S)-4-Hydroxy-2,3,4,5-tetrahydrodipicolinate. L-Aspartate 4-semialdehyde + Pyruvate <=> (2S,4S)-4-Hydroxy-2,3,4,5-tetrahydrodipicolinate + H2O (R10147, EC 4.3.3.7). Catalysed by 4-hydroxy-tetrahydrodipicolinate synthase: hpaI (GMB29_05735), dapA (GMB29_12330), dapA (GMB29_12650), dapA (GMB29_17135).
(4) (2S,4S)-4-Hydroxy-2,3,4,5-tetrahydrodipicolinate <=> 2,3,4,5-Tetrahydrodipicolinate. 2,3,4,5-Tetrahydrodipicolinate + NAD+ + H2O <=> (2S,4S)-4-Hydroxy-2,3,4,5-tetrahydrodipicolinate + NADH + H+ (R04198, EC 1.17.1.8). Catalysed by 4-hydroxy-tetrahydrodipicolinate reductase: GMB29_16450. Alternatively: 2,3,4,5-Tetrahydrodipicolinate + NADP+ + H2O <=> (2S,4S)-4-Hydroxy-2,3,4,5-tetrahydrodipicolinate + NADPH + H+ (R04199, EC 1.17.1.8). Catalysed by 4-hydroxy-tetrahydrodipicolinate reductase: GMB29_16450.
(5) 2,3,4,5-Tetrahydrodipicolinate <=> LL-2,6-Diaminoheptanedioate. LL-2,6-Diaminoheptanedioate + 2-Oxoglutarate <=> 2,3,4,5-Tetrahydrodipicolinate + L-Glutamate + H2O (R07613, EC 2.6.1.83). Catalysed by LL-diaminopimelate aminotransferase: GMB29_12810.
(6) LL-2,6-Diaminoheptanedioate <=> meso-2,6-Diaminoheptanedioate (R02735, EC 5.1.1.7). Catalysed by diaminopimelate epimerase: GMB29_22980.
(7) meso-2,6-Diaminoheptanedioate <=> L-Lysine. meso-2,6-Diaminoheptanedioate <=> L-Lysine + CO2 (R00451, EC 4.1.1.20). Catalysed by diaminopimelate decarboxylase: lysA (GMB29_18640).

[Siroheme biosynthesis, glutamyl-tRNA => siroheme (module M00846, complete in this genome)]
(1) L-Glutamyl-tRNA(Glu) <=> (S)-4-Amino-5-oxopentanoate. L-Glutamyl-tRNA(Glu) + NADPH + H+ <=> (S)-4-Amino-5-oxopentanoate + tRNA(Glu) + NADP+ (R04109, EC 1.2.1.70). Catalysed by glutamyl-tRNA reductase: GMB29_20500.
(2) (S)-4-Amino-5-oxopentanoate <=> 5-Aminolevulinate. 5-Aminolevulinate <=> (S)-4-Amino-5-oxopentanoate (R02272, EC 5.4.3.8). Catalysed by glutamate-1-semialdehyde 2,1-aminomutase: GMB29_02805, hemL (GMB29_20475).
(3) 5-Aminolevulinate <=> Porphobilinogen. 2 5-Aminolevulinate <=> Porphobilinogen + 2 H2O (R00036, EC 4.2.1.24). Catalysed by porphobilinogen synthase: hemB (GMB29_20480).
(4) Porphobilinogen <=> Hydroxymethylbilane. 4 Porphobilinogen + H2O <=> Hydroxymethylbilane + 4 Ammonia (R00084, EC 2.5.1.61). Catalysed by hydroxymethylbilane synthase: hemC (GMB29_20490).
(5) Hydroxymethylbilane <=> Uroporphyrinogen III. Hydroxymethylbilane <=> Uroporphyrinogen III + H2O (R03165, EC 4.2.1.75). Catalysed by uroporphyrinogen-III synthase: GMB29_20485, GMB29_26100; uroporphyrinogen III methyltransferase / synthase: cobA (GMB29_26060).
(6) Uroporphyrinogen III <=> Precorrin 2. 2 S-Adenosyl-L-methionine + Uroporphyrinogen III <=> 2 S-Adenosyl-L-homocysteine + Precorrin 2 (R03194, EC 2.1.1.107). Catalysed by uroporphyrin-III C-methyltransferase: cobA (GMB29_06715), cobA (GMB29_07075); uroporphyrinogen III methyltransferase / synthase: cobA.
(7) Precorrin 2 <=> Sirohydrochlorin. Precorrin 2 + NAD+ <=> Sirohydrochlorin + NADH + H+ (R03947, EC 1.3.1.76). Catalysed by precorrin-2 dehydrogenase: GMB29_17710.
(8) Sirohydrochlorin <=> Siroheme. Siroheme + 2 H+ <=> Fe2+ + Sirohydrochlorin (R02864, EC 4.99.1.4). Catalysed by sirohydrochlorin ferrochelatase: GMB29_17715.

[Shikimate pathway, phosphoenolpyruvate + erythrose-4P => chorismate (module M00022, complete in this genome)]
(1) Phosphoenolpyruvate + D-Erythrose 4-phosphate <=> 2-Dehydro-3-deoxy-D-arabino-heptonate 7-phosphate. Phosphoenolpyruvate + D-Erythrose 4-phosphate + H2O <=> 2-Dehydro-3-deoxy-D-arabino-heptonate 7-phosphate + Orthophosphate (R01826, EC 2.5.1.54). Catalysed by 3-deoxy-7-phosphoheptulonate synthase / chorismate mutase: aroF (GMB29_09755), aroF (GMB29_21115).
(2) 2-Dehydro-3-deoxy-D-arabino-heptonate 7-phosphate <=> 3-Dehydroquinate. 2-Dehydro-3-deoxy-D-arabino-heptonate 7-phosphate <=> 3-Dehydroquinate + Orthophosphate (R03083, EC 4.2.3.4). Catalysed by 3-dehydroquinate synthase: GMB29_16550.
(3) 3-Dehydroquinate <=> 3-Dehydroshikimate. 3-Dehydroquinate <=> 3-Dehydroshikimate + H2O (R03084, EC 4.2.1.10). Catalysed by 3-dehydroquinate dehydratase II: aroQ (GMB29_19195).
(4) 3-Dehydroshikimate <=> Shikimate. Shikimate + NADP+ <=> 3-Dehydroshikimate + NADPH + H+ (R02413, EC 1.1.1.25). Catalysed by shikimate dehydrogenase: GMB29_20045.
(5) Shikimate <=> Shikimate 3-phosphate. ATP + Shikimate <=> ADP + Shikimate 3-phosphate (R02412, EC 2.7.1.71). Catalysed by shikimate kinase: GMB29_19495.
(6) Shikimate 3-phosphate <=> 5-O-(1-Carboxyvinyl)-3-phosphoshikimate. Phosphoenolpyruvate + Shikimate 3-phosphate <=> Orthophosphate + 5-O-(1-Carboxyvinyl)-3-phosphoshikimate (R03460, EC 2.5.1.19). Catalysed by 3-phosphoshikimate 1-carboxyvinyltransferase: aroA (GMB29_16505).
(7) 5-O-(1-Carboxyvinyl)-3-phosphoshikimate <=> Chorismate. 5-O-(1-Carboxyvinyl)-3-phosphoshikimate <=> Chorismate + Orthophosphate (R01714, EC 4.2.3.5). Catalysed by chorismate synthase: aroC (GMB29_16555).

[Glyoxylate cycle (module M00012, complete in this genome)]
(1) Acetyl-CoA + Oxaloacetate <=> Citrate. Citrate + CoA <=> Acetyl-CoA + H2O + Oxaloacetate (R00351, EC 2.3.3.1, 2.3.3.5). Catalysed by citrate synthase: citZ (GMB29_20860).
(2) Citrate <=> cis-Aconitate. Citrate <=> cis-Aconitate + H2O (R01325, EC 4.2.1.3). Catalysed by aconitate hydratase: acnA (GMB29_13990).
(3) cis-Aconitate <=> Isocitrate. Isocitrate <=> cis-Aconitate + H2O (R01900, EC 4.2.1.3). Catalysed by aconitate hydratase: acnA.
(4) Isocitrate <=> Glyoxylate. Isocitrate <=> Succinate + Glyoxylate (R00479, EC 4.1.3.1). Catalysed by isocitrate/methylisocitrate lyase: aceA (GMB29_04525).
(5) Acetyl-CoA + Glyoxylate <=> (S)-Malate. (S)-Malate + CoA <=> Acetyl-CoA + H2O + Glyoxylate (R00472, EC 2.3.3.9). Catalysed by malate synthase: aceB (GMB29_04520).
(6) (S)-Malate <=> Oxaloacetate. (S)-Malate + NAD+ <=> Oxaloacetate + NADH + H+ (R00342, EC 1.1.1.37). Catalysed by malate dehydrogenase: mdh (GMB29_20850).

[Threonine biosynthesis, aspartate => homoserine => threonine (module M00018, complete in this genome)]
(1) L-Aspartate <=> 4-Phospho-L-aspartate. Reaction R00480 (GMB29_02175, dapG, GMB29_20635), as in step 1 of module M00527.
(2) 4-Phospho-L-aspartate <=> L-Aspartate 4-semialdehyde. Reaction R02291 (asd), as in step 2 of module M00527.
(3) L-Aspartate 4-semialdehyde <=> L-Homoserine. L-Homoserine + NAD+ <=> L-Aspartate 4-semialdehyde + NADH + H+ (R01773, EC 1.1.1.3). Catalysed by homoserine dehydrogenase: GMB29_22060, GMB29_23015. Alternatively: L-Homoserine + NADP+ <=> L-Aspartate 4-semialdehyde + NADPH + H+ (R01775, EC 1.1.1.3). Catalysed by homoserine dehydrogenase: GMB29_22060, GMB29_23015.
(4) L-Homoserine <=> O-Phospho-L-homoserine. ATP + L-Homoserine <=> ADP + O-Phospho-L-homoserine (R01771, EC 2.7.1.39). Catalysed by homoserine kinase: GMB29_23005.
(5) O-Phospho-L-homoserine <=> L-Threonine. O-Phospho-L-homoserine + H2O <=> L-Threonine + Orthophosphate (R01466, EC 4.2.3.1). Catalysed by threonine synthase: GMB29_23010.

[Pantothenate biosynthesis, valine/L-aspartate => pantothenate (module M00119, complete in this genome)]
(1) L-Valine <=> 3-Methyl-2-oxobutanoic acid. Reaction R01214 (GMB29_12815), as in step 5 of module M00019.
(2) 3-Methyl-2-oxobutanoic acid <=> 2-Dehydropantoate. 5,10-Methylenetetrahydrofolate + 3-Methyl-2-oxobutanoic acid + H2O <=> Tetrahydrofolate + 2-Dehydropantoate (R01226, EC 2.1.2.11). Catalysed by 3-methyl-2-oxobutanoate hydroxymethyltransferase: panB (GMB29_16420).
(3) 2-Dehydropantoate <=> (R)-Pantoate. (R)-Pantoate + NADP+ <=> 2-Dehydropantoate + NADPH + H+ (R02472, EC 1.1.1.169). Catalysed by 2-dehydropantoate 2-reductase: GMB29_13930, GMB29_17955.
(4) New starting compound: L-Aspartate <=> beta-Alanine. L-Aspartate <=> beta-Alanine + CO2 (R00489, EC 4.1.1.11). Catalysed by aspartate 1-decarboxylase: panD (GMB29_16410).
(5) (R)-Pantoate + beta-Alanine <=> Pantothenate. ATP + (R)-Pantoate + beta-Alanine <=> AMP + Diphosphate + Pantothenate (R02473, EC 6.3.2.1). Catalysed by pantoate--beta-alanine ligase: GMB29_16415.

[Leucine biosynthesis, 2-oxoisovalerate => 2-oxoisocaproate (module M00432, complete in this genome)]
(1) 3-Methyl-2-oxobutanoic acid + Acetyl-CoA <=> alpha-Isopropylmalate. alpha-Isopropylmalate + CoA <=> Acetyl-CoA + 3-Methyl-2-oxobutanoic acid + H2O (R01213, EC 2.3.3.13). Catalysed by 2-isopropylmalate synthase: GMB29_12875, GMB29_20555.
(2) alpha-Isopropylmalate <=> (2R,3S)-3-Isopropylmalate. alpha-Isopropylmalate <=> 2-Isopropylmaleate + H2O (R03968, EC 4.2.1.33). Catalysed by 3-isopropylmalate/(R)-2-methylmalate dehydratase large subunit: leuC (GMB29_20545); 3-isopropylmalate/(R)-2-methylmalate dehydratase small subunit: leuD (GMB29_20540). Then: (2R,3S)-3-Isopropylmalate <=> 2-Isopropylmaleate + H2O (R04001, EC 4.2.1.33). Catalysed by 3-isopropylmalate/(R)-2-methylmalate dehydratase large subunit: leuC; 3-isopropylmalate/(R)-2-methylmalate dehydratase small subunit: leuD.
(3) (2R,3S)-3-Isopropylmalate => 4-Methyl-2-oxopentanoate. (2R,3S)-3-Isopropylmalate + NAD+ <=> (2S)-2-Isopropyl-3-oxosuccinate + NADH + H+ (R04426, EC 1.1.1.85). Catalysed by 3-isopropylmalate dehydrogenase: GMB29_11700, leuB (GMB29_20550). Then: 4-Methyl-2-oxopentanoate + CO2 <=> (2S)-2-Isopropyl-3-oxosuccinate (R01652). Non-enzymatic.

[dTDP-L-Rha biosynthesis, Glc-1P => dTDP-L-Rha (module M00793, complete in this genome)]
(1) D-Glucose 1-phosphate <=> dTDP-glucose. dTTP + D-Glucose 1-phosphate <=> Diphosphate + dTDP-glucose (R02328, EC 2.7.7.24). Catalysed by glucose-1-phosphate thymidylyltransferase: GMB29_05270.
(2) dTDP-glucose <=> dTDP-4-oxo-6-deoxy-D-glucose. dTDP-glucose <=> dTDP-4-oxo-6-deoxy-D-glucose + H2O (R06513, EC 4.2.1.46). Catalysed by dTDP-glucose 4,6-dehydratase: rfbB (GMB29_05265).
(3) dTDP-4-oxo-6-deoxy-D-glucose <=> dTDP-4-dehydro-beta-L-rhamnose (R06514, EC 5.1.3.13). Catalysed by dTDP-4-dehydrorhamnose 3,5-epimerase: GMB29_05255.
(4) dTDP-4-dehydro-beta-L-rhamnose <=> dTDP-L-rhamnose. dTDP-L-rhamnose + NADP+ <=> dTDP-4-dehydro-beta-L-rhamnose + NADPH + H+ (R02777, EC 1.1.1.133). Catalysed by dTDP-4-dehydrorhamnose reductase: rfbD (GMB29_05260), GMB29_25215.

[C10-C20 isoprenoid biosynthesis, bacteria (module M00364, complete in this genome)]
(1) Dimethylallyl diphosphate + Isopentenyl diphosphate <=> Geranyl diphosphate. Dimethylallyl diphosphate + Isopentenyl diphosphate <=> Diphosphate + Geranyl diphosphate (R01658, EC 2.5.1.1). Catalysed by geranylgeranyl diphosphate synthase, type II: GMB29_19095.
(2) Geranyl diphosphate + Isopentenyl diphosphate <=> trans,trans-Farnesyl diphosphate. Geranyl diphosphate + Isopentenyl diphosphate <=> Diphosphate + trans,trans-Farnesyl diphosphate (R02003, EC 2.5.1.10). Catalysed by geranylgeranyl diphosphate synthase, type II: GMB29_19095.
(3) trans,trans-Farnesyl diphosphate + Isopentenyl diphosphate <=> Geranylgeranyl diphosphate. trans,trans-Farnesyl diphosphate + Isopentenyl diphosphate <=> Diphosphate + Geranylgeranyl diphosphate (R02061, EC 2.5.1.29). Catalysed by geranylgeranyl diphosphate synthase, type II: GMB29_19095.

[Cysteine biosynthesis, serine => cysteine (module M00021, complete in this genome)]
(1) L-Serine <=> O-Acetyl-L-serine. L-Serine + Acetyl-CoA <=> O-Acetyl-L-serine + CoA (R00586, EC 2.3.1.30). Catalysed by serine O-acetyltransferase: cysE (GMB29_00615).
(2) O-Acetyl-L-serine + Hydrogen sulfide <=> L-Cysteine. O-Acetyl-L-serine + Hydrogen sulfide <=> L-Cysteine + Acetate (R00897, EC 2.5.1.47). Catalysed by cysteine synthase: cysK (GMB29_00435), cysK (GMB29_21255).

[Heme biosynthesis, plants and bacteria, glutamate => heme (module M00121, partly present)]
(1) L-Glutamate <=> L-Glutamyl-tRNA(Glu). Reaction R05578. No gene is listed for this step.
(2) L-Glutamyl-tRNA(Glu) <=> (S)-4-Amino-5-oxopentanoate. Reaction R04109 (GMB29_20500), as in step 1 of module M00846.
(3) (S)-4-Amino-5-oxopentanoate <=> 5-Aminolevulinate. Reaction R02272 (GMB29_02805, hemL), as in step 2 of module M00846.
(4) 5-Aminolevulinate <=> Porphobilinogen. Reaction R00036 (hemB), as in step 3 of module M00846.
(5) Porphobilinogen <=> Hydroxymethylbilane. Reaction R00084 (hemC), as in step 4 of module M00846.
(6) Hydroxymethylbilane <=> Uroporphyrinogen III. Reaction R03165 (GMB29_20485, GMB29_26100, cobA), as in step 5 of module M00846.
(7) Uroporphyrinogen III <=> Coproporphyrinogen III. Uroporphyrinogen III <=> Coproporphyrinogen III + 4 CO2 (R03197, EC 4.1.1.37). Catalysed by uroporphyrinogen decarboxylase: hemE (GMB29_04315).
(8) Coproporphyrinogen III <=> Protoporphyrinogen IX. Coproporphyrinogen III + 2 S-Adenosyl-L-methionine <=> Protoporphyrinogen IX + 2 CO2 + 2 L-Methionine + 2 5'-Deoxyadenosine (R06895, EC 1.3.98.3). Catalysed by oxygen-independent coproporphyrinogen III oxidase: GMB29_04105, GMB29_19960.
